putrescine degradation I in an organism or community that the file does not name
Subsystem of GCA_013009555.1 (dienerlab/2026_strain_course), a genome-scale metabolic model of an organism or community that the file does not name. It holds 3 reactions and 1 gene.

reaction | equation | compartment | EC | gene rule | PMID
3-aminopropanal:NAD+ oxidoreductase | 2 H+ + NADH + beta-Alanine ⇌ H2O + NAD + 3-Aminopropanal | cytosol | 1.2.1.3 | CP046176_1_517 | -
4-aminobutanal:NAD+ 1-oxidoreductase | H2O + NAD + 4-Aminobutanal → 2 H+ + NADH + GABA | cytosol | 1.2.1.3 | CP046176_1_517 | -
1-pyrroline dehydrogenase | 2 H2O + NAD + 1-Pyrroline → 2 H+ + NADH + GABA | cytosol | 1.2.1.19 | CP046176_1_517 | -